One subsystem of Microcystis_aeruginosa_PCC_9807_net_KBase_model (jackmeersman/ComputationalBiologyResearch), a genome-scale metabolic model of Microcystis aeruginosa PCC 9807: 3 reactions and 17 genes.
The model file names no subsystems; reactions are grouped by the subsystem or pathway that their identifiers have in BiGG, VMH, KEGG or MetaCyc, so a group may be only a fragment of its pathway.

- ACTN <-> (S)-Acetoin in the cytosol_0. Acetoin racemase (EC 5.1.2.4), encoded by kb|g.24954.CDS.4495.
- ATP + CoA + Acetoacetate -> PPi + AMP + H+ + Acetoacetyl-CoA in the cytosol_0. Acetoacetate:CoA ligase (AMP-forming) (EC 6.2.1.16), encoded by kb|g.24954.CDS.329 or kb|g.24954.CDS.1377 or kb|g.24954.CDS.1112 or kb|g.24954.CDS.1688 or kb|g.24954.CDS.1502 or kb|g.24954.CDS.2631 or kb|g.24954.CDS.76 or kb|g.24954.CDS.811 or kb|g.24954.CDS.2275 or kb|g.24954.CDS.207 or kb|g.24954.CDS.2287 or kb|g.24954.CDS.307 or kb|g.24954.CDS.1604 or kb|g.24954.CDS.804 or kb|g.24954.CDS.2361.
- Acetyl-CoA + 4-Hydroxybutanoate <-> Acetate + 4-Hydroxybutyryl-CoA in the cytosol_0. acetyl-CoA: 4-hydroxybutanoate CoA transferase (EC 2.8.3.-), encoded by kb|g.24954.CDS.2565.

Subsystem: Butanoate metabolism